Path2Models BMID000000141717: Starch and sucrose metabolism
Organism: Flavobacterium branchiophilum (strain FL-15)
22 reactions and 27 genes.
The model assigns no subsystems; reactions are grouped by the KEGG pathway of their KEGG reaction, so a group may be only a fragment of its pathway. Arrows are two-way because the pipeline did not curate directions.

- beta-D-fructofuranose 6-phosphate(2-) ⇌ alpha-D-glucose 6-phosphate(2-) in the intracellular. alpha-D-Glucose 6-phosphate ketol-isomerase (EC 5.3.1.9), encoded by FBFL15_0198 or MetaCyc_GHGD_198_MONOMER.
- alpha-D-glucose 6-phosphate(2-) ⇌ alpha-D-glucose 1-phosphate(2-) in the intracellular. alpha-D-Glucose 1-phosphate 1,6-phosphomutase (EC 5.4.2.10, 5.4.2.2, 5.4.2.5, 5.4.2.6, 5.4.2.8), encoded by MetaCyc_GHGD_814_MONOMER or MetaCyc_GHGD_2449_MONOMER.
- H(+) + diphosphate(3-) + CDP-D-glucose(2-) ⇌ H(+) + CTP(3-) + alpha-D-glucose 1-phosphate(2-) in the intracellular. CTP:alpha-D-glucose-1-phosphate cytidylyltransferase (EC 2.7.7.33), encoded by FBFL15_0751 or MetaCyc_GHGD_751_MONOMER.
- H(+) + ATP + alpha-D-glucose 1-phosphate(2-) ⇌ diphosphate(3-) + ADP-D-glucose in the intracellular. ATP:alpha-D-glucose-1-phosphate adenylyltransferase (EC 2.7.7.27), encoded by FBFL15_1417 or MetaCyc_GHGD_1417_MONOMER.
- linear maltodextrin + ADP ⇌ ADP-D-glucose + linear maltodextrin in the intracellular. ADP-glucose:1,4-alpha-D-glucan 4-alpha-D-glucosyltransferase (EC 2.4.1.21), encoded by FBFL15_1416 or FBFL15_2770.
- linear maltodextrin ⇌ starch in the intracellular. 1,4-alpha-D-Glucan:1,4-alpha-D-glucan 6-alpha-D-(1,4-alpha-D-glucano)-transferase (EC 2.4.1.18), encoded by FBFL15_1418.
- starch + H2O ⇌ starch + alpha-D-glucose in the intracellular. 1,4-alpha-D-Glucan glucohydrolase (EC 3.2.1.10, 3.2.1.3), encoded by FBFL15_2612.
- sucrose + H2O ⇌ beta-D-fructofuranose + alpha-D-glucose in the intracellular. sucrose alpha-glucohydrolase (EC 3.2.1.20, 3.2.1.21, 3.2.1.22, 3.2.1.26, 3.2.1.48), encoded by FBFL15_1439.
- H2O + D-glucoside ⇌ a primary alcohol + alpha-D-glucose in the intracellular. D-Glucoside glucohydrolase (EC 3.2.1.21), encoded by FBFL15_1000 or FBFL15_1325.
- maltose + H2O ⇌ 2 alpha-D-glucose in the intracellular. maltose glucohydrolase (EC 3.2.1.20), encoded by FBFL15_1439.
- H2O + isomaltose ⇌ D-glucopyranose + alpha-D-glucose in the intracellular. Isomaltose 6-alpha-D-glucanohydrolase (EC 3.2.1.10, 3.2.1.21), encoded by FBFL15_2612 or MetaCyc_GHGD_2612_MONOMER.
- alpha,alpha-trehalose + H2O ⇌ 2 D-glucopyranose in the intracellular. alpha,alpha-trehalose glucohydrolase (EC 3.2.1.28), encoded by FBFL15_0596.
- maltose + phosphate ⇌ D-glucopyranose + beta-D-glucose 1-phosphate(2-) in the intracellular. Maltose:phosphate 1-beta-D-glucosyltransferase (EC 2.4.1.8), encoded by FBFL15_2383.
- beta-D-glucose 1-phosphate(2-) ⇌ beta-D-glucose 6-phosphate(2-) in the intracellular. beta-D-Glucose 1-phosphate 1,6-phosphomutase (EC 5.4.2.6), encoded by FBFL15_2384 or MetaCyc_GHGD_2384_MONOMER.
- maltose ⇌ D-glucopyranose + linear maltodextrin in the intracellular. 1,4-alpha-D-Glucan:1,4-alpha-D-glucan 4-alpha-D-glycosyltransferase (EC 2.4.1.25), encoded by FBFL15_1439.
- H(+) + ADP + beta-D-fructofuranose 6-phosphate(2-) ⇌ beta-D-fructofuranose + ATP in the intracellular. ATP:D-fructose 6-phosphotransferase (EC 2.7.1.1, 2.7.1.4), encoded by FBFL15_0548 or FBFL15_2409.
- H(+) + diphosphate(3-) + UDP-D-glucose(2-) ⇌ H(+) + UTP (3-) + alpha-D-glucose 1-phosphate(2-) in the intracellular. UTP:alpha-D-glucose-1-phosphate uridylyltransferase (EC 2.7.7.9), encoded by MetaCyc_GHGD_2985_MONOMER.
- H2O + UDP-D-glucose(2-) + 2 NAD(+) ⇌ 3 H(+) + 2 NADH(2-) + UDP-alpha-D-glucuronate(3-) in the intracellular. UDP-glucose:NAD+ 6-oxidoreductase (EC 1.1.1.22), encoded by FBFL15_0737 or MetaCyc_GHGD_737_MONOMER.
- H2O + a pectin ⇌ methanol + Pectate in the intracellular. Pectin pectylhydrolase (EC 3.1.1.11), encoded by FBFL15_2660.
- H2O + cellobiose ⇌ 2 beta-D-glucose in the intracellular. cellobiose glucohydrolase (EC 3.2.1.21), encoded by FBFL15_1000 or FBFL15_1325.
- H2O + Cellulose ⇌ beta-D-glucose + Cellulose in the intracellular. 1,4-beta-D-Glucan glucohydrolase (EC 3.2.1.21), encoded by FBFL15_1000 or FBFL15_1325.
- H2O + Levan ⇌ Levan in the intracellular. 2,6-beta-D-Fructan fructanohydrolase (EC 3.2.1.65), encoded by FBFL15_2407.

Genes: FBFL15_0198, MetaCyc_GHGD_198_MONOMER, FBFL15_0737, MetaCyc_GHGD_737_MONOMER, FBFL15_2660, FBFL15_0548, FBFL15_2409, FBFL15_1000, FBFL15_1325, FBFL15_1439, FBFL15_0751, MetaCyc_GHGD_751_MONOMER, FBFL15_1417, MetaCyc_GHGD_1417_MONOMER, FBFL15_1418, FBFL15_0596, FBFL15_2384, MetaCyc_GHGD_2384_MONOMER, FBFL15_2383, FBFL15_1416, FBFL15_2770, FBFL15_2407, FBFL15_2612, MetaCyc_GHGD_2612_MONOMER, MetaCyc_GHGD_814_MONOMER, MetaCyc_GHGD_2449_MONOMER, MetaCyc_GHGD_2985_MONOMER